(S)-reticuline biosynthesis II in Diaphorobacter nitroreducens
Subsystem of Diaphorobacter-nitroreducens (paromita98/RECONSTRUCTION-OF-GENOME-SCALE-METABOLIC-MODEL), a genome-scale metabolic model of Diaphorobacter nitroreducens. It holds 5 reactions and 2 genes.

- H+ + L-Tyrosine => CO2 + Tyramine in the cytosol. L-tyrosine carboxy-lyase (tyramine-forming) (EC 4.1.1.28, 4.1.1.25), no gene assigned. KEGG R00736; MetaNetX MNXR104990.
- O2 + L-Tyrosine + Tetrahydrobiopterin => H2O + Dihydrobiopterin + L-Dopa in the cytosol. L-Tyrosine,tetrahydrobiopterin:oxygen oxidoreductase (3-hydroxylating) (EC 1.14.16.2), no gene assigned. MetaNetX MNXR107188.
- 2-Oxoglutarate + L-Dopa <=> L-Glutamate + 3-(3,4-Dihydroxyphenyl)pyruvate in the cytosol. 3,4-Dihydroxy-L-phenylalanine:2-oxoglutarate aminotransferase (EC 2.6.1.49), encoded by NZ_CP016278_1_1242269_1243768 or NZ_CP016278_1_747386_745956. KEGG R02077; MetaNetX MNXR107300.
- H+ + L-Dopa => CO2 + Dopamine in the cytosol. 3,4-Dihydroxy-L-phenylalanine carboxy-lyase (EC 4.1.1.28, 4.1.1.25), no gene assigned. KEGG R02080; MetaNetX MNXR107302.
- O2 + L-Tyrosine + Tetrahydrobiopterin => L-Dopa + 4a-Hydroxytetrahydrobiopterin in the cytosol. L-tyrosine,tetrahydrobiopterin:oxygen oxidoreductase(3-hydroxylating) (EC 1.14.16.2), no gene assigned. MetaNetX MNXR110900.

Genes: NZ_CP016278_1_1242269_1243768, NZ_CP016278_1_747386_745956